Selenocompound metabolism in Mycoplasmoides pneumoniae M129-B7
Subsystem of 1238993.3 (emmamglass/PATHGENN), a genome-scale metabolic model of Mycoplasmoides pneumoniae M129-B7. It holds 3 reactions and 6 genes.
The model file names no subsystems; reactions are grouped by the subsystem or pathway that their identifiers have in BiGG, VMH, KEGG or MetaCyc, so a group may be only a fragment of its pathway.
Identifiers like mpn:MPN240 are KEGG genes, often of other species, which seem to stand in for this genome's matching genes.

1. Hydrogen selenide:NADP+ oxidoreductase, EC 1.8.1.-, 1.8.1.9
   Selenite + 3 NADPH + 4 H+ ⇌ Selenide + 3 H2O + 3 NADP  (cytosol)
   Genes: mpn:MPN240 or mkn:MKAN_27165

2. methaneselenol:NADP+ oxidoreductase, EC 1.8.1.9
   Methylselenic acid + 2 NADPH + 3 H+ ⇌ Methaneselenol + 2 H2O + 2 NADP  (cytosol)
   Genes: mpn:MPN240 or mkn:MKAN_27165

3. ATP:selenate adenylyltransferase, EC 2.7.7.4
   Selenate + ATP ⇌ PPi + Adenylylselenate  (cytosol)
   Genes: bsym:CIT39_26695 or alus:STSP2_01044 or ppse:BN5_3491 or noa:BKM31_10935